iANEO_SB607 (Midnighter/FROG), a genome-scale metabolic model of an organism or community that the file does not name: subsystems with one or two reactions
The model file names no subsystems; reactions are grouped by the subsystem or pathway that their identifiers have in BiGG, VMH, KEGG or MetaCyc, so a group may be only a fragment of its pathway.

S-adenosyl-L-methionine cycle I
- S-Ribosylhomocysteine => Homocysteine + 4-5-dihydroxy-2-3-pentanedione in the cytosol. S-ribosylhomocysteine lyase (EC 4.4.1.21), encoded by CLNEO_16140.

Quinone Biosynthesis
- Isopentenyldiphosphate + pendp => PPi + all-trans-Hexaprenyl diphosphate in the cytosol. PPTT (EC 2.5.1.33, 2.5.1.-), encoded by CLNEO_11630 or CLNEO_29080.

beta-Alanine metabolism
- L-Aspartate + H+ => CO2 + beta-Alanine in the cytosol. L-aspartate 1-carboxy-lyase (beta-alanine-forming) (EC 4.1.1.11, 4.1.1.15), encoded by CLNEO_22190.
- ATP + beta-Alanine + Pantoate => PPi + AMP + H+ + PAN in the cytosol. (R)-Pantoate:beta-alanine ligase (AMP-forming) (EC 6.3.2.1), encoded by CLNEO_19660 or CLNEO_21180 or CLNEO_27240 or CLNEO_17330.

diacylglycerol and triacylglycerol biosynthesis
- H2O + 1,2-diacyl-sn-glycerol 3-phosphate => 1,2-Diacyl-sn-glycerol + Phosphate in the cytosol. 12DGR_c0, no gene assigned.

sedoheptulose bisphosphate bypass
- ATP + Sedoheptulose7-phosphate => ADP + H+ + Sedoheptulose 1,7-bisphosphate in the cytosol. ATP:Sedoheptulose 7-phosphate 1-phosphotransferase (EC 2.7.1.11), encoded by CLNEO_18950.

Biosynthesis of siderophore group nonribosomal peptides
- H2O + Isochorismate => Pyruvate + 2,3-Dihydroxy-2,3-dihydrobenzoate in the cytosol. Isochorismate pyruvate-hydrolase (EC 3.3.2.1), encoded by CLNEO_16490.
- Isochorismate => Pyruvate + SALC in the cytosol. isochorismate pyruvate-lyase (salicylate-forming) (EC 4.2.99.21), encoded by CLNEO_24870.

D-Alanine metabolism
- L-Alanine <=> D-Alanine in the cytosol. alanine racemase (EC 5.1.1.1), encoded by CLNEO_12490.
- ATP + 2 D-Alanine => ADP + Phosphate + H+ + Ala-Ala in the cytosol. D-AlanineD-Alanine ligase (ADP-forming) (EC 6.3.2.4), encoded by CLNEO_01850.

Fatty Acid Degradation
- 2 Acetyl-CoA => CoA + Acetoacetyl-CoA in the cytosol. Acetoacetyl-CoA thiolase (EC 2.3.1.9), no gene assigned.
- 8 NADH + 9 Acetyl-CoA + 7 H2O2 + 8 H+ => 8 H2O + 8 NAD + 7 O2 + 8 CoA + Octadecenoyl-CoA in the cytosol. Fatty acid oxidation (double bond on odd num. carbon), peroxisomal, no gene assigned.

Xylene degradation
- NAD + Propanal + CoA <=> NADH + H+ + Propionyl-CoA in the cytosol. propanal:NAD+ oxidoreductase (CoA-acylating) (EC 1.2.1.87, 1.2.1.-), encoded by CLNEO_13930.

Fatty acid activation
- ATP + CoA + octadecenoate <=> PPi + AMP + Octadecenoyl-CoA in the cytosol. fatty-acid--CoA ligase (octadecenoate), encoded by CLNEO_14820.

Butirosin and neomycin biosynthesis
- NADH + FMN + 2 H+ => NAD + FMNH2 in the cytosol. FMNH2:NAD+ oxidoreductase (EC 1.5.1.41, 1.5.1.29, 1.5.1.-, 1.5.1.39, 1.5.1.42), encoded by CLNEO_09730.

L-isoleucine degradation I
- NAD + CoA + 3MOP => NADH + CO2 + 2-Methylbutyryl-CoA in the cytosol. (S)-3-methyl-2-oxopentanoate:NAD+ 2-oxidoreductase (CoA-methylbutanoylating) (EC 1.2.1.-, 1.2.1.25), encoded by (CLNEO_11360 or CLNEO_22970) and (CLNEO_11380 or CLNEO_22990).

Cell wall biosynthesis
- H2O + 30 UDP-glucose + 30 UDP-N-acetyl-D-galactosamine => 30 UDP + 30 UMP + tcam + 60 H+ in the cytosol. TECA4S, no gene assigned.

L-lysine biosynthesis I
- Pyruvate + L-Aspartate4-semialdehyde => 2 H2O + H+ + Dihydrodipicolinate in the cytosol. L-Aspartate-4-semialdehyde hydro-lyase (adding pyruvate and cyclizing) (EC 4.2.1.52), encoded by CLNEO_23250.

beta-alanine biosynthesis II
- ATP + CoA + Propionate => PPi + AMP + Propionyl-CoA in the cytosol. Propanoate:CoA ligase (AMP-forming) (EC 6.2.1.17, 6.2.1.1), encoded by CLNEO_14820.

Valine, leucine, and isoleucine metabolism
- NAD + 2-Isopropylmalate <=> NADH + CO2 + 4MOP in the cytosol. 3-isopropylmalate dehydrogenase, encoded by CLNEO_17190.

acrylate degradation
- CoA + H+ + Acrylate => H2O + Acrylyl-CoA in the cytosol. RXN-10985, encoded by CLNEO_14000 or CLNEO_16990.

ophiobolin F biosynthesis
- Isopentenyldiphosphate + Geranylgeranyl diphosphate => PPi + pendp in the cytosol. geranylgeranyl-diphosphate:isopentenyl-diphosphate transtransferase (EC 2.5.1.81), encoded by CLNEO_11630 or CLNEO_29080.

Atrazine degradation
- H2O + Biuret <=> NH3 + Allophanate in the cytosol. biuret amidohydrolase (EC 3.5.1.84), encoded by CLNEO_28750 or CLNEO_28760 or CLNEO_07590.

Taurine and hypotaurine metabolism
- Phosphate + Acetyl-CoA <=> CoA + Acetylphosphate in the cytosol. acetyl-CoA:phosphate acetyltransferase (EC 2.3.1.8), encoded by CLNEO_28570.
- ATP + Acetate <=> ADP + Acetylphosphate in the cytosol. ATP:acetate phosphotransferase (EC 2.7.2.1, 2.7.2.15), encoded by CLNEO_28580.

Lipoic acid metabolism
- ATP + Lipoate + H+ <=> PPi + Lipoyl-AMP in the cytosol. ATP:lipoate adenylyltransferase (EC 2.7.7.63), encoded by CLNEO_12230 or CLNEO_14420.

superpathway of phospholipid biosynthesis I (bacteria)
- Glycerol-3-phosphate + strcoa => CoA + 1-octadecanoyl-sn-glycerol 3-phosphate in the cytosol. acyl-CoA:sn-glycerol-3-phosphate 1-O-acyltransferase (EC 2.3.1.15), encoded by CLNEO_26910.

Styrene degradation
- H2O + Acrylamide => NH3 + Acrylate in the cytosol. AMID5 (EC 3.5.1.4), encoded by CLNEO_19910.

unsaturated, even numbered fatty acid beta-oxidation
- 3-Hydroxybutanoyl-CoA => H2O + Crotonyl-CoA in the cytosol. 3-hydroxybutyryl-CoA dehydratase (EC 4.2.1.55, 4.2.1.17, 4.2.1.119), encoded by CLNEO_27430.

superpathway of methylglyoxal degradation
- D-Lactate + Ubiquinone-8 => Pyruvate + Ubiquinol-8 in the cytosol. D-lactate dehydrogenase (EC 1.1.-.-, 1.1.5.-, 1.1.2.4), encoded by CLNEO_28010.

(aminomethyl)phosphonate degradation
- H2O + PPi => 2 Phosphate + H+ in the cytosol. diphosphate phosphohydrolase (EC 3.6.1.1), encoded by CLNEO_29360 or CLNEO_26800 or CLNEO_00140.

Cofactor and Prosthetic Group Metabolism
- H2O2 + trdrd => 2 H2O + trdox in the cytosol. hydrogen peroxide reductase (thioredoxin) (EC 1.11.1.-), encoded by CLNEO_27550 or CLNEO_18680 or CLNEO_01820.

long-chain fatty acid activation
- ATP + CoA + Myristic acid => PPi + AMP + Myristoyl-CoA in the cytosol. acyl-coenzyme A ligase (EC 6.2.1.3), encoded by CLNEO_14820.
- ATP + CoA + ocdca => PPi + AMP + strcoa in the cytosol. acyl-coenzyme A ligase (EC 6.2.1.3), encoded by CLNEO_14820.

Cofactor Metabolism
- 4-Oxobutanoate + Isochorismate => Pyruvate + SHCHC in the cytosol. 2-succinyl-6-hydroxy-2,4-cyclohexadiene-1-carboxylate synthase, no gene assigned.

Phenylalanine metabolism
- NAD + CoA + Acetaldehyde <=> NADH + Acetyl-CoA + H+ in the cytosol. acetaldehyde:NAD+ oxidoreductase (CoA-acetylating) (EC 1.2.1.10), encoded by CLNEO_13930 or CLNEO_16910 or CLNEO_00480.
- 2-Oxoglutarate + L-Phenylalanine <=> L-Glutamate + Phenylpyruvate in the cytosol. L-Phenylalanine:2-oxoglutarate aminotransferase (EC 2.6.1.57, 2.6.1.1, 2.6.1.5, 2.6.1.9, 2.6.1.58), encoded by CLNEO_07100 or CLNEO_13210 or CLNEO_19270 or CLNEO_23410.

poly(ribitol phosphate) wall teichoic acid biosynthesis I (B. subtilis)
- UDP-N-acetyl-D-mannosamine + Undecaprenyl diphospho N-acetyl-glucosamine <=> H+ + UDP + N-Acetyl-beta-D-mannosaminyl-1,4-N-acetyl-D- glucosaminyldiphosphoundecaprenol in the cytosol. UDP-N-acetyl-D-mannosamine:N-acetyl-beta-D-glucosaminyldiphosphoundecaprenol beta-1,4-N-acetylmannosaminyltransferase (EC 2.4.1.187), encoded by CLNEO_26610.

trehalose biosynthesis I
- UDP + Trehalose 6-phosphate + H+ => UDP-glucose + D-glucose-6-phosphate in the cytosol. UDPglucose:D-glucose-6-phosphate 1-alpha-D-glucosyltransferase (EC 2.4.1.15), no gene assigned.

ATP biosynthesis
- H2O [cytosol] + ATP [cytosol] + 2 H+ [cytosol] => ADP [cytosol] + Phosphate [cytosol] + 3 H+ [extracellular]. ATPase (EC 3.6.3.14, 7.1.2.2), encoded by CLNEO_06060 and CLNEO_23330 and CLNEO_23340 and CLNEO_23350 and CLNEO_23360 and CLNEO_23370 and CLNEO_23380 and CLNEO_23390 and CLNEO_23400.

Purine and Pyrimidine Biosynthesis
- dATP + GMP <=> GDP + dADP in the cytosol. guanylate kinase (GMP:dATP), encoded by CLNEO_28720.

Ascorbate and aldarate metabolism
- Pyruvate + Glycolaldehyde => 2-Dehydro-3-deoxy-L-pentonate in the cytosol. 2-dehydro-3-deoxy-L-pentonate glycolaldehyde-lyase (pyruvate-forming) (EC 4.1.2.28, 4.1.2.18), no gene assigned.
- 2-Dehydro-3-deoxy-L-pentonate => H2O + 2,5-Dioxopentanoate in the cytosol. 2-Dehydro-3-deoxy-L-arabinonate hydro-lyase (EC 4.2.1.141, 4.2.1.43), no gene assigned.

Fatty Acid Metabolism
- NADPH + O2 + H+ + strcoa => 2 H2O + NADP + Octadecenoyl-CoA in the cytosol. stearoyl-CoA desaturase (n-C18:0CoA -> n-C18:1CoA), no gene assigned. Closed in the default model.

Amino Acid Metabolism
- H2O + gly-glu-L <=> L-Glutamate + Glycine in the cytosol. methionyl aminopeptidase, encoded by (CLNEO_09800 and CLNEO_09810) or CLNEO_22580 or CLNEO_25780.
- H2O + gly-asp-L <=> Glycine + L-Aspartate in the cytosol. aminopeptidase (EC 3.4.13.18), encoded by (CLNEO_09800 and CLNEO_09810) or CLNEO_22580 or CLNEO_25780.

Nucleotide Metabolism
- AMP + Triphosphate <=> ADP + PPi in the cytosol. adenylate kinase (Inorganic triphosphate), encoded by CLNEO_22570.

Benzoate degradation
- H2O + NADP + Protocatechuate => NADPH + O2 + H+ + 4-Hydroxybenzoate in the cytosol. 4-hydroxybenzoate,NADPH:oxygen oxidoreductase (3-hydroxylating) (EC 1.14.13.33, 1.14.13.2), no gene assigned.

Respiratory chain
- NADP + H+ + Reducedferredoxin => NADPH + Oxidizedferredoxin in the cytosol. Ferredoxin:NADP+ oxidoreductase (EC 1.18.1.2), encoded by (CLNEO_00270 and CLNEO_00280) or CLNEO_21850 or CLNEO_26530 or CLNEO_22800 or CLNEO_19670. Closed in the default model.

phosphatidate metabolism, as a signaling molecule
- 1,2-Diacyl-sn-glycerol + ATP => ADP + H+ + 1,2-diacyl-sn-glycerol 3-phosphate in the cytosol. DGK_c0, encoded by CLNEO_02380.

acetoin degradation
- NAD + CoA + (-)-acetoin <=> NADH + Acetyl-CoA + H+ + Acetaldehyde in the cytosol. acetyl-CoA:acetoin O-acetyltransferase (EC 2.3.1.190), encoded by CLNEO_22960.

Biosynthesis of vancomycin group antibiotics
- CO2 + (S)-4-Hydroxymandelate => O2 + p-hydroxyphenylpyruvate in the cytosol. 4-hydroxyphenylpyruvate:oxygen oxidoreductase (decarboxylating) (EC 1.13.11.46), no gene assigned.

L-valine degradation I
- CoA + 3-Methyl-2-oxobutanoate + NAD <=> CO2 + Isobutyryl-CoA + NADH in the cytosol. 3-methyl-2-oxobutanoate:NAD+ oxidoreductase (CoA-mehtylpropanoylating) (EC 1.2.1.25), encoded by (CLNEO_11360 or CLNEO_22970) and (CLNEO_11380 or CLNEO_22990).

L-leucine degradation I
- CoA + 4MOP + NAD <=> CO2 + Isovaleryl-CoA + NADH in the cytosol. 4-methyl-2-oxopentanoate:NAD+ oxidoreductase (CoA-mehtylpropanoylating) (EC 1.2.1.25), encoded by (CLNEO_11360 or CLNEO_22970) and (CLNEO_11380 or CLNEO_22990).

Teichoic acid biosynthesis
- Isopentenyldiphosphate + all-trans-Hexaprenyl diphosphate => PPi + all-trans-Heptaprenyl diphosphate in the cytosol. trans-hexaprenyltranstransferase (EC 2.5.1.-, 2.5.1.30), encoded by CLNEO_11630 or CLNEO_29080.

Fructose and mannose metabolism
- D-mannose-6-phosphate <=> D-Mannose1-phosphate in the cytosol. D-Mannose 6-phosphate 1,6-phosphomutase (EC 5.4.2.8), encoded by CLNEO_00630.
- NAD + Sorbitol <=> NADH + H+ + D-Fructose in the cytosol. D-Glucitol:NAD+ 2-oxidoreductase (EC 1.1.1.14, 1.1.1.15), encoded by CLNEO_15510.

aerobic respiration I (cytochrome c)
- NADH + H+ + Ubiquinone-8 => NAD + Ubiquinol-8 in the cytosol. dihydronicotinamide adenine dinucleotide-coenzyme Q reductase (EC 1.6.5.2, 1.6.5.3, 1.6.5.9), encoded by CLNEO_04090 or CLNEO_02800 or CLNEO_15210 or CLNEO_17810 or CLNEO_25480 or CLNEO_28500.

superpathway of chorismate metabolism
- 1-4-Dihydroxy-2-naphthoate + Farnesylfarnesylgeraniol => CO2 + PPi + 2-Demethylmenaquinol 8 in the cytosol. 1,4-dihydroxy-2-naphthoate octaprenyltransferase (EC 2.5.1.74), no gene assigned.
- H2O + GTP => Formate + H+ + 7,8-Dihydroneopterin 3'-triphosphate in the cytosol. GTP 7,8-8,9-dihydrolase (EC 3.5.4.16), encoded by CLNEO_01100.

superpathway of branched chain amino acid biosynthesis
- NADPH + H+ + 2-Aceto-2-hydroxybutanoate => NADP + 2,3-Dihydroxy-3-methylvalerate in the cytosol. ketol-acid reductoisomerase (2-Acetolactate) (EC 1.1.1.86), encoded by CLNEO_27180.
- NADPH + H+ + (2S)-2-hydroxy-2-methyl-3-oxobutanoate => NADP + (2R)-2,3-dihydroxy-3-methylbutanoate in the cytosol. (R)-2,3-Dihydroxy-3-methylbutanoate:NADP+ oxidoreductase (isomerizing) (EC 1.1.1.86), encoded by CLNEO_27180.

Cysteine Metabolism
- H2S2O3 + O-Acetyl-L-serine + trdrd => Acetate + Sulfite + L-Cysteine + trdox + H+ in the cytosol. O3-acetyl-L-serine:thiosulfate 2-amino-2-carboxyethyltransferase (reducing, L-cysteine-forming) (EC 2.5.1.47, 2.5.1.49), encoded by CLNEO_29690 or CLNEO_25770.
- H2O + Adenosine 3-5-bisphosphate => Phosphate + AMP in the cytosol. Adenosine 3',5'-bisphosphate 3'-phosphohydrolase (EC 3.1.3.7), encoded by CLNEO_19540.

acetyl-CoA fermentation to butanoate II
- NADP + 3-Hydroxybutanoyl-CoA <=> NADPH + H+ + Acetoacetyl-CoA in the cytosol. 3-hydroxybutyryl-CoA dehydrogenase (EC 1.1.1.36, 1.1.1.157), encoded by CLNEO_27400 or CLNEO_28900 or CLNEO_06910 or CLNEO_18000 or CLNEO_02960.

Streptomycin biosynthesis
- Glucose-1-phosphate + TTP + H+ <=> PPi + dTDPglucose in the cytosol. dTTP:alpha-D-glucose-1-phosphate thymidylyltransferase (EC 2.7.7.24), encoded by CLNEO_05470.
- ATP + D-Glucose <=> ADP + H+ + D-glucose-6-phosphate in the cytosol. ATP:D-glucose 6-phosphotransferase (EC 2.7.1.1, 2.7.1.2), encoded by CLNEO_07550 or CLNEO_14710.

reductive TCA cycle I
- CoA + 2-Oxoglutarate + Oxidizedferredoxin <=> CO2 + H+ + Succinyl-CoA + Reducedferredoxin in the cytosol. 2-oxoglutarate ferredoxin oxidoreductase (EC 1.2.7.3), encoded by (CLNEO_17790 or CLNEO_15230) and (CLNEO_17800 or CLNEO_15220).

Aminobenzoate degradation
- CO2 + H2O2 + p-Hydroxybenzaldehyde => O2 + H+ + (S)-4-Hydroxymandelate in the cytosol. (S)-2-Hydroxy-2-(4-hydroxyphenyl)acetate:oxygen 1-oxidoreductase (EC 1.1.3.19), no gene assigned.

enterobacterial common antigen biosynthesis
- UDP-N-acetylglucosamine + Undecaprenylphosphate => UMP + Undecaprenyl diphospho N-acetyl-glucosamine in the cytosol. UDP-N-acetyl-D-glucosamine:undecaprenyl-phosphate N-acetyl-D-glucosamine phosphotransferase (EC 2.7.8.33), encoded by CLNEO_27760.

molybdenum cofactor biosynthesis
- H2O [extracellular] + ATP [cytosol] + Molybdate [extracellular] => ADP [cytosol] + Molybdate [cytosol] + Phosphate [cytosol] + H+ [cytosol]. ATP phosphohydrolase (molybdate-importing) (EC 3.6.3.29), encoded by CLNEO_16800.

L-alanine fermentation to propanoate and acetate
- Acrylyl-CoA + NADH + H+ => Propionyl-CoA + NAD in the cytosol. Acryloyl-CoA reductase (EC 1.3.1.95), encoded by CLNEO_21740 or CLNEO_29850 or CLNEO_26130.

rubber biosynthesis
- Isopentenyldiphosphate + Farnesyldiphosphate => PPi + trans,trans,cis-Geranylgeranyl diphosphate in the cytosol. Farnesyl diphosphate:Isopentenyl diphosphate farnesyl cistransferase (EC 2.5.1.-), encoded by CLNEO_11630.

Citric Acid Cycle
- Fumarate + 2-Demethylmenaquinol 8 => Succinate + 2-Demethylmenaquinone 8 in the cytosol. fumarate reductase (EC 1.3.99.1), no gene assigned. Closed in the default model.
- Citrate => Isocitrate in the cytosol. citrate hydroxymutase (EC 4.2.1.3), encoded by CLNEO_17670. Closed in the default model.

Oxidoreduction of electron transfer metabolites
- NADH [cytosol] + 4.5 H+ [cytosol] + Ubiquinone-8 [cytosol] => NAD [cytosol] + 3.5 H+ [extracellular] + Ubiquinol-8 [cytosol]. NADH dehydrogenase (ubiquinone-8 & 3.5 protons) (EC 1.6.5.3), encoded by CLNEO_12920 and CLNEO_12930. Closed in the default model.

superoxide radicals degradation
- 2 H+ + 2 O2- => O2 + H2O2 in the cytosol. Superoxide:superoxide oxidoreductase (EC 1.15.1.1), encoded by CLNEO_14020.